Model Exported from COBRA Toolbox (emilpaulitz/PCM): diacylglycerol synthesis, chloroplast
Organism: an organism or community that the file does not name
3 reactions.

reaction | equation | compartment | EC | gene rule | PMID
phosphatic acid phosphatase | H2O, water [chloroplast] + [GP1001] PA(16:0/16:0) [chloroplastMembrane] -> Orthophosphate [chloroplast] + [GL0201] DG(16:0/16:0) [chloroplastMembrane] | several | 3.1.3.4 | - | 17652095
phosphatic acid phosphatase | H2O, water [chloroplast] + [GP1001] PA(18:1(9Z)/16:0), prokaryotic [chloroplastMembrane] -> Orthophosphate [chloroplast] + [GL0201] DG(18:1(9Z)/16:0), prokaryotic [chloroplastMembrane] | several | 3.1.3.4 | - | 17652095
phosphatic acid phosphatase | H2O, water [chloroplast] + [GP1001] PA(18:1(9Z)_18:2(9Z,12Z)) [chloroplastMembrane] -> Orthophosphate [chloroplast] + [GL0201] DG(18:1(9Z)_18:2(9Z,12Z)) [chloroplastMembrane] | several | 3.1.3.4 | - | 17652095